ArabidopsisCoreModel (emilpaulitz/PCM): threonine synthesis
Organism: Arabidopsis thaliana
3 reactions and 2 genes.

- H2O + O-Phosphohomoserine → pmet_ThrS in the chloroplast. Threonine synthase (arm), encoded by MTO2 or AT1G72810.
- pmet_ThrS [chloroplast] + 7.9365e-05 prot_Q9S7B5 [cytosol] → Orthophosphate [chloroplast] + L-Threonine [chloroplast]. Threonine synthase (No1), encoded by MTO2.
- pmet_ThrS [chloroplast] + 7.9365e-05 prot_Q9SSP5 [cytosol] → Orthophosphate [chloroplast] + L-Threonine [chloroplast]. Threonine synthase (No2), encoded by AT1G72810.